A KEGG organism pathway
Organism: Candidatus Karelsulcia muelleri Sulcia-ALF (Prokaryotes > Bacteria > Bacteroidota > Karelsulcia)
Derived from the reference map by orthology, which does not show that the pathway is active here.
Only part of this genome's gene assignments is listed here.

Reaction sequence 1
Step 1: Pyruvate + Thiamin diphosphate => 2-(alpha-Hydroxyethyl)thiamine diphosphate. Pyruvate + Thiamin diphosphate <=> 2-(alpha-Hydroxyethyl)thiamine diphosphate + CO2 (R00014, EC 1.2.4.1). Catalysed by pyruvate dehydrogenase E1 component subunit alpha: acoA (SULALF_214); pyruvate dehydrogenase E1 component subunit beta: acoB (SULALF_173).
Step 2: 2-(alpha-Hydroxyethyl)thiamine diphosphate + Enzyme N6-(lipoyl)lysine <=> [Dihydrolipoyllysine-residue acetyltransferase] S-acetyldihydrolipoyllysine + Thiamin diphosphate (R03270, EC 1.2.4.1). Catalysed by pyruvate dehydrogenase E1 component subunit alpha: acoA; pyruvate dehydrogenase E1 component subunit beta: acoB.
Step 3: [Dihydrolipoyllysine-residue acetyltransferase] S-acetyldihydrolipoyllysine => Acetyl-CoA + Enzyme N6-(dihydrolipoyl)lysine. Acetyl-CoA + Enzyme N6-(dihydrolipoyl)lysine <=> CoA + [Dihydrolipoyllysine-residue acetyltransferase] S-acetyldihydrolipoyllysine (R02569, EC 2.3.1.12). Catalysed by pyruvate dehydrogenase E2 component (dihydrolipoyllysine-residue acetyltransferase): aceF (SULALF_215).
  Alternative to steps 1-3: Pyruvate => Acetyl-CoA. Pyruvate + CoA + NAD+ <=> Acetyl-CoA + CO2 + NADH + H+ (R00209, EC 1.2.1.104). Catalysed by pyruvate dehydrogenase E1 component subunit alpha: acoA; pyruvate dehydrogenase E1 component subunit beta: acoB; dihydrolipoyl dehydrogenase: lpdA (SULALF_081), lpdA (SULALF_146); pyruvate dehydrogenase E2 component (dihydrolipoyllysine-residue acetyltransferase): aceF.
Step 4: Enzyme N6-(dihydrolipoyl)lysine <=> Enzyme N6-(lipoyl)lysine. Enzyme N6-(dihydrolipoyl)lysine + NAD+ <=> Enzyme N6-(lipoyl)lysine + NADH + H+ (R07618, EC 1.8.1.4). Catalysed by dihydrolipoyl dehydrogenase: lpdA.

Reaction sequence 2
Step 1: Octanoyl-[acp] => [Lipoyl-carrier protein E2]-N6-octanoyl-L-lysine. Octanoyl-[acp] + Lipoyl-carrier protein E2 <=> [Lipoyl-carrier protein E2]-N6-octanoyl-L-lysine + Acyl-carrier protein (R12427, EC 2.3.1.181). Catalysed by lipoyl(octanoyl) transferase: lplA (SULALF_001).
Step 2: [Lipoyl-carrier protein E2]-N6-octanoyl-L-lysine => Enzyme N6-(dihydrolipoyl)lysine. [Lipoyl-carrier protein E2]-N6-octanoyl-L-lysine + [Fe-S] cluster scaffold protein carrying a [4Fe-4S]2+ cluster + 2 S-Adenosyl-L-methionine + 2 Reduced [2Fe-2S] ferredoxin + 8 H+ <=> Enzyme N6-(dihydrolipoyl)lysine + [Fe-S] cluster scaffold protein + 2 Hydrogen sulfide + 4 Fe2+ + 2 L-Methionine + 2 5'-Deoxyadenosine + 2 Oxidized [2Fe-2S] ferredoxin (R12423, EC 2.8.1.8). Catalysed by lipoyl synthase: lipA (SULALF_121).
Step 3: From the substrate of step 1: Octanoyl-[acp] => [Glycine cleavage system H]-N6-octanoyl-L-lysine. Octanoyl-[acp] + Glycine cleavage system H <=> [Glycine cleavage system H]-N6-octanoyl-L-lysine + Acyl-carrier protein (R12428, EC 2.3.1.181). Catalysed by lipoyl(octanoyl) transferase: lplA.
Step 4: [Glycine cleavage system H]-N6-octanoyl-L-lysine => Dihydrolipoylprotein. [Glycine cleavage system H]-N6-octanoyl-L-lysine + [Fe-S] cluster scaffold protein carrying a [4Fe-4S]2+ cluster + 2 S-Adenosyl-L-methionine + 2 Reduced [2Fe-2S] ferredoxin + 8 H+ <=> Dihydrolipoylprotein + [Fe-S] cluster scaffold protein + 2 Hydrogen sulfide + 4 Fe2+ + 2 L-Methionine + 2 5'-Deoxyadenosine + 2 Oxidized [2Fe-2S] ferredoxin (R12424, EC 2.8.1.8). Catalysed by lipoyl synthase: lipA.

Further reactions
  Dihydrolipoylprotein <=> Lipoylprotein. Dihydrolipoylprotein + NAD+ <=> Lipoylprotein + NADH + H+ (R03815, EC 1.8.1.4). Catalysed by dihydrolipoyl dehydrogenase: lpdA.
  2-Oxoglutarate + Thiamin diphosphate => 3-Carboxy-1-hydroxypropyl-ThPP. 2-Oxoglutarate + Thiamin diphosphate <=> 3-Carboxy-1-hydroxypropyl-ThPP + CO2 (R00621, EC 1.2.4.2). Catalysed by 2-oxoglutarate dehydrogenase E1 component: sucA (SULALF_150).
  3-Carboxy-1-hydroxypropyl-ThPP + Enzyme N6-(lipoyl)lysine <=> [Dihydrolipoyllysine-residue succinyltransferase] S-succinyldihydrolipoyllysine + Thiamin diphosphate (R03316, EC 1.2.4.2). Catalysed by 2-oxoglutarate dehydrogenase E1 component: sucA.
  [Dihydrolipoyllysine-residue succinyltransferase] S-glutaryldihydrolipoyllysine => Enzyme N6-(dihydrolipoyl)lysine + Glutaryl-CoA. Glutaryl-CoA + Enzyme N6-(dihydrolipoyl)lysine <=> CoA + [Dihydrolipoyllysine-residue succinyltransferase] S-glutaryldihydrolipoyllysine (R02571, EC 2.3.1.61). Catalysed by 2-oxoglutarate dehydrogenase E2 component (dihydrolipoamide succinyltransferase): sucB (SULALF_151).
  [Dihydrolipoyllysine-residue succinyltransferase] S-succinyldihydrolipoyllysine => Succinyl-CoA + Enzyme N6-(dihydrolipoyl)lysine. Succinyl-CoA + Enzyme N6-(dihydrolipoyl)lysine <=> CoA + [Dihydrolipoyllysine-residue succinyltransferase] S-succinyldihydrolipoyllysine (R02570, EC 2.3.1.61). Catalysed by 2-oxoglutarate dehydrogenase E2 component (dihydrolipoamide succinyltransferase): sucB.

Name of this pathway: Lipoic acid metabolism - Candidatus Karelsulcia muelleri Sulcia-ALF
KEGG pathway smv00785
Class: Metabolism > Metabolism of cofactors and vitamins

Modules complete in this genome
  Pyruvate oxidation, pyruvate => acetyl-CoA (M00307)
  Lipoic acid biosynthesis, plants and bacteria, octanoyl-ACP => dihydrolipoyl-E2/H (M00881)
